Heme synthesis in Peptostreptococcus anaerobius DSM 2949
Subsystem of AGORA 1.03 Peptostreptococcus anaerobius DSM 2949, a genome-scale metabolic model of Peptostreptococcus anaerobius DSM 2949. It holds 4 reactions and 4 genes.

1. Coproporphyrinogen Oxidase (O2 Required) (CPPPGO), EC 1.3.3.3
   Coproporphyrinogen III + 2 H+ + O2 → 2 CO2 + 2 H2O + Protoporphyrinogen IX  (cytosol)
   Genes: g.29656.CDS.1750

2. Porphobilinogen Synthase (PPBNGS), EC 4.2.1.24
   2 5-Amino-4-oxopentanoate → 2 H2O + H+ + Porphobilinogen  (cytosol)
   Genes: g.29656.CDS.1485

3. Hydroxymethylbilane Synthase (HMBS), EC 2.5.1.61, 4.3.1.8
   H2O + 4 Porphobilinogen → Hydroxymethylbilane + 4 Ammonium  (cytosol)
   Genes: g.29656.CDS.455

4. Uroporphyrinogen-Iii Synthase (UPP3S), EC 4.2.1.75
   Hydroxymethylbilane → H2O + Uroporphyrinogen III  (cytosol)
   Genes: g.29656.CDS.357